Folate biosynthesis in an organism or community that the file does not name
Subsystem of P3_G9 (Mvgnu/glyclact), a genome-scale metabolic model of an organism or community that the file does not name. It holds 4 reactions and 3 genes.
The model file names no subsystems; reactions are grouped by the subsystem or pathway that their identifiers have in BiGG, VMH, KEGG or MetaCyc, so a group may be only a fragment of its pathway.

1. DACL
   4-aminobenzoate-glutamate + H2O + H+ <-> 4-Aminobenzoate + D-Glutamate  (cytosol)
   Genes: FAFGDGMC_04661

2. Dihydropteroate synthase
   2 Amino 4 hydroxy 6 hydroxymethyl 7 8 dihydropteridine + 4-Aminobenzoate -> Dihydropteroate + H2O  (cytosol)
   Genes: FAFGDGMC_05656
   MetaNetX MNXR142732

3. Dihydroneopterin aldolase
   Dihydroneopterin -> 2 Amino 4 hydroxy 6 hydroxymethyl 7 8 dihydropteridine + Glycolaldehyde  (cytosol)
   Genes: FAFGDGMC_05655
   MetaNetX MNXR138235

4. 5,6,7,8-Tetrahydrofolate:NAD+ oxidoreductase, EC 1.5.1.3
   Folate + 2 H+ + 2 NADH -> 2 NAD+ + 5,6,7,8-Tetrahydrofolate  (cytosol)
   KEGG R00937; MetaNetX MNXR104809

Genes: FAFGDGMC_04661, FAFGDGMC_05655, FAFGDGMC_05656